Bdellovibrio_bacteriovorus_HD100_SEED_model (yw595/SEED): Menaquinone and Phylloquinone Biosynthesis
Organism: Bdellovibrio bacteriovorus HD100
5 reactions and 7 genes.

reaction | equation | compartment | EC | gene rule | PMID
rxn11702: 2-succinyl-5-enolpyruvyl-6-hydroxy-3-cyclohexene-1-carboxylate | 2-Oxoglutarate + H+ + Isochorismate => CO2 + 2-Succinyl-5-enolpyruvyl-6-hydroxy-3-cyclohexene-1-carboxylate | cytosol | 2.2.1.9 | peg.3190 | -
rxn04673 | 1-4-Dihydroxy-2-naphthoate + Phytyl diphosphate => CO2 + PPi + H+ + Demethylphylloquinone | cytosol | 2.5.1.- | peg.496 | -
rxn04674 | S-Adenosyl-L-methionine + Demethylphylloquinone => S-Adenosyl-homocysteine + H+ + Vitamin K1 | cytosol | 2.1.1.- | (peg.2147) or (peg.3193) | -
rxn02831: O-Succinylbenzoate:CoA ligase (AMP-forming) | ATP + CoA + H+ + Succinylbenzoate => PPi + AMP + Succinylbenzoyl-CoA | cytosol | 6.2.1.26 | (peg.252) or (peg.498) | -
rxn05024 | H+ + Succinylbenzoyl-CoA => H2O + 1,4-Dihydroxy-2-naphthoyl-CoA | cytosol | 4.1.3.36 | peg.3198 | -

Genes: peg.3190, peg.3198, peg.496, peg.252, peg.498, peg.2147, peg.3193